S81_minglc_871_04-11-2021 (andreas-wagner-uzh/community-assembly-2022): Lysine degradation
Organism: an organism or community that the file does not name
4 reactions.
The model file names no subsystems; reactions are grouped by the subsystem or pathway that their identifiers have in BiGG, VMH, KEGG or MetaCyc, so a group may be only a fragment of its pathway.

reaction | equation | compartment | EC | gene rule | PMID
Acetyl-phosphate:L-lysine N6-acetyltransferase | L-Lysine + actp → Phosphate + N6-Acetyl-L-lysine | cytosol | - | - | -
N6-Acetyl-L-lysine:2-oxoglutarate aminotransferase | 2-Oxoglutarate + N6-Acetyl-L-lysine ⇌ L-Glutamate + 2-Oxo-6-acetamidocaproate | cytosol | - | - | -
L-2-Aminoadipate-6-semialdehyde:NAD+ 6-oxidoreductase | H2O + NAD + Allysine → NADH + H+ + L-2-Aminoadipate | cytosol | - | - | -
L-Pipecolate:NAD+ 2-oxidoreductase | NADH + H+ + delta1-Piperideine-2-carboxylate → NAD + L-Pipecolate | cytosol | - | - | -